Tyrosine metabolism in Clostridium botulinum (strain Eklund 17B / Type B)
Subsystem of Path2Models BMID000000140673, a genome-scale metabolic model of Clostridium botulinum (strain Eklund 17B / Type B). It holds 24 reactions and 10 genes.
The model assigns no subsystems; reactions are grouped by the KEGG pathway of their KEGG reaction, so a group may be only a fragment of its pathway. Arrows are two-way because the pipeline did not curate directions.

1. L-Normetanephrine:oxygen oxidoreductase (deaminating) (copper-containing), EC 1.4.3.4
   H2O + dioxygen + L-Normetanephrine ⇌ NH4(+) + 3-methoxy-4-hydroxyphenylglycolaldehyde + hydrogen peroxide  (intracellular)
   Genes: CLL_A2339
   KEGG R04893

2. 3-Methoxy-4-hydroxyphenylglycolaldehyde:NAD+ oxidoreductase, EC 1.2.1.3, 1.2.1.5
   2 H(+) + NADH(2-) + vanillylmandelate ⇌ 3-methoxy-4-hydroxyphenylglycolaldehyde + H2O + NAD(+)  (intracellular)
   Genes: CLL_A1665
   KEGG R04891

3. 3-Methoxy-4-hydroxyphenylglycolaldehyde:NADP+ oxidoreductase, EC 1.2.1.5
   H(+) + H(+) + vanillylmandelate + NADPH ⇌ 3-methoxy-4-hydroxyphenylglycolaldehyde + H2O + NADP(+)  (intracellular)
   Genes: CLL_A1665
   KEGG R04892

4. L-Metanephrine:oxygen oxidoreductase (deaminating) (flavin-containing), EC 1.4.3.4
   H(+) + H2O + dioxygen + Metanephrine ⇌ H(+) + 3-methoxy-4-hydroxyphenylglycolaldehyde + hydrogen peroxide + methylammonium  (intracellular)
   Genes: CLL_A2339
   KEGG R04894

5. 4-[(1R)-1-Hydroxy-2-(methylamino)ethyl]-1,2-benzenediol:oxygen oxidoreductase(deaminating)(flavin-containing), EC 1.4.3.4
   H2O + R-adrenaline + dioxygen ⇌ 3,4-dihydroxymandelaldehyde + hydrogen peroxide + methylammonium  (intracellular)
   Genes: CLL_A2339
   KEGG R02919

6. 4-[(1R)-2-Amino-1-hydroxyethyl]-1,2-benzenediol:oxygen oxidoreductase(deaminating)(flavin-containing), EC 1.4.3.4
   H(+) + H2O + dioxygen + noradrenaline ⇌ H(+) + NH4(+) + 3,4-dihydroxymandelaldehyde + hydrogen peroxide  (intracellular)
   Genes: CLL_A2339
   KEGG R02532

7. 3,4-Dihydroxymandelaldehyde:NAD+ oxidoreductase, EC 1.2.1.3, 1.2.1.5
   H(+) + H(+) + NADH(2-) + 3,4-dihydroxymandelate ⇌ 3,4-dihydroxymandelaldehyde + H2O + NAD(+)  (intracellular)
   Genes: CLL_A1665
   KEGG R04882

8. 3,4-Dihydroxymandelaldehyde:NADP+ oxidoreductase, EC 1.2.1.5
   H(+) + H(+) + 3,4-dihydroxymandelate + NADPH ⇌ 3,4-dihydroxymandelaldehyde + H2O + NADP(+)  (intracellular)
   Genes: CLL_A1665
   KEGG R04883

9. 3,4-dihydroxyphenylethyleneglycol:NAD+ oxidoreductase, EC 1.1.1.1
   3,4-dihydroxyphenylethyleneglycol + NAD(+) ⇌ H(+) + NADH(2-) + 3,4-dihydroxymandelaldehyde  (intracellular)
   Genes: MetaCyc_GJ4H_2991_MONOMER or MetaCyc_GJ4H_1437_MONOMER or MetaCyc_GJ4H_1443_MONOMER or MetaCyc_GJ4H_1730_MONOMER
   KEGG R04880

10. 3,4-Dihydroxyphenylacetaldehyde:NAD+ oxidoreductase, EC 1.2.1.29, 1.2.1.3, 1.2.1.5
   2 H(+) + NADH(2-) + (3,4-dihydroxyphenyl)acetate ⇌ 3,4-dihydroxyphenylacetaldehyde + H2O + NAD(+)  (intracellular)
   Genes: CLL_A1665
   KEGG R03300

11. 3,4-Dihydroxyphenylacetaldehyde:NADP+ oxidoreductase, EC 1.2.1.5
   H(+) + H(+) + NADPH + (3,4-dihydroxyphenyl)acetate ⇌ 3,4-dihydroxyphenylacetaldehyde + H2O + NADP(+)  (intracellular)
   Genes: CLL_A1665
   KEGG R03302

12. 4-(2-Aminoethyl)-1,2-benzenediol:oxygen oxidoreductase(deaminating)(flavin-containing), EC 1.4.3.21, 1.4.3.4, 1.4.3.6, 1.4.9.2
   H2O + dopamine + dioxygen ⇌ 3,4-dihydroxyphenylacetaldehyde + NH4(+) + hydrogen peroxide  (intracellular)
   Genes: CLL_A2339
   KEGG R04300

13. 3-Methoxytyramine:oxygen oxidoreductase (deaminating) (copper-containing), EC 1.4.3.4
   H2O + 3-methoxytyramine + dioxygen ⇌ NH4(+) + hydrogen peroxide + (4-hydroxy-3-methoxyphenyl)acetaldehyde  (intracellular)
   Genes: CLL_A2339
   KEGG R04890

14. 3-Methoxy-4-hydroxyphenylacetaldehyde:NAD+ oxidoreductase, EC 1.2.1.5
   H2O + (4-hydroxy-3-methoxyphenyl)acetaldehyde + NAD(+) ⇌ H(+) + H(+) + NADH(2-) + homovanillate  (intracellular)
   Genes: CLL_A1665
   KEGG R04888

15. 3-Methoxy-4-hydroxyphenylacetaldehyde:NADP+ oxidoreductase, EC 1.2.1.5
   H2O + (4-hydroxy-3-methoxyphenyl)acetaldehyde + NADP(+) ⇌ H(+) + H(+) + homovanillate + NADPH  (intracellular)
   Genes: CLL_A1665
   KEGG R04889

16. 4-Hydroxyphenylacetaldehyde:NAD+ oxidoreductase, EC 1.2.1.29, 1.2.1.5, 1.2.1.53
   H2O + (4-hydroxyphenyl)acetaldehyde + NAD(+) ⇌ 2 H(+) + NADH(2-) + 4-hydroxyphenylacetate  (intracellular)
   Genes: CLL_A1665
   KEGG R02695

17. 4-Hydroxyphenylacetaldehyde:NADP+ oxidoreductase, EC 1.2.1.5
   H2O + (4-hydroxyphenyl)acetaldehyde + NADP(+) ⇌ H(+) + H(+) + 4-hydroxyphenylacetate + NADPH  (intracellular)
   Genes: CLL_A1665
   KEGG R02697

18. 4-Hydroxyphenylethanol:NAD+ oxidoreductase, EC 1.1.1.1, 1.1.1.90
   H(+) + NADH(2-) + (4-hydroxyphenyl)acetaldehyde ⇌ 2-(4-hydroxyphenyl)ethanol + NAD(+)  (intracellular)
   Genes: MetaCyc_GJ4H_2991_MONOMER or MetaCyc_GJ4H_1437_MONOMER or MetaCyc_GJ4H_1443_MONOMER or MetaCyc_GJ4H_1730_MONOMER
   KEGG R04304

19. Tyramine:oxygen oxidoreductase(deaminating)(flavin-containing), EC 1.4.3.21, 1.4.3.22, 1.4.3.4, 1.4.3.6, 1.4.9.2
   H2O + dioxygen + tyramine ⇌ NH4(+) + hydrogen peroxide + (4-hydroxyphenyl)acetaldehyde  (intracellular)
   Genes: CLL_A2339
   KEGG R02382

20. L-Tyrosine:oxygen oxidoreductase (deaminating), EC 1.4.3.2
   H(+) + H2O + dioxygen + L-tyrosine zwitterion ⇌ H(+) + NH4(+) + 3-(4-hydroxyphenyl)pyruvate + hydrogen peroxide  (intracellular)
   Genes: CLL_A0792 or CLL_A3292
   KEGG R00729

21. L-tyrosine:2-oxoglutarate aminotransferase, EC 2.6.1.1, 2.6.1.5, 2.6.1.57, 2.6.1.9
   2-oxoglutarate + L-tyrosine zwitterion ⇌ 3-(4-hydroxyphenyl)pyruvate + L-glutamate  (intracellular)
   Genes: CLL_A0792 or CLL_A3292
   KEGG R00734

22. L-tyrosine:pyruvate aminotransferase, EC 2.6.1.58
   pyruvate + L-tyrosine zwitterion ⇌ 3-(4-hydroxyphenyl)pyruvate + L-alanine zwitterion  (intracellular)
   Genes: CLL_A0792 or CLL_A3292
   KEGG R09254

23. Succinate-semialdehyde:NADP+ oxidoreductase, EC 1.2.1.16, 1.2.1.79
   2 H(+) + succinate(2-) + NADPH ⇌ 4-oxobutanoate + H2O + NADP(+)  (intracellular)
   Genes: MetaCyc_GJ4H_2031_MONOMER
   KEGG R00714

24. R03943, EC 2.1.1.-
   H(+) + S-adenosyl-L-homocysteine + Hordenine ⇌ S-adenosyl-L-methionine + N-methyltyraminium  (intracellular)
   Genes: CLL_A0592
   KEGG R03943